Oxydoreduction balance in an organism or community that the file does not name
Subsystem of iJL208 with inactive CHTNDAe (jclachance/iJL208), a genome-scale metabolic model of an organism or community that the file does not name. It holds 3 reactions and 2 genes.

- L Methionine S oxide + Reduced thioredoxin => H2O + L-Methionine + Oxidized thioredoxin in the cytosol. L methionine S oxide reductase trdrd, encoded by Mfl050.
- Hydrogen peroxide + L-Methionine => H2O + L Methionine S oxide in the cytosol. L methionine S oxide reductase H2O2, encoded by Mfl050.
- H+ + NADPH + Oxidized thioredoxin => NADP+ + Reduced thioredoxin in the cytosol. thioredoxin reductase (NADPH) (EC 1.6.4.5, 1.8.1.9), encoded by Mfl064.

Genes: Mfl050, Mfl064